De Novo Triacylglycerol Biosynthesis TG(20:3(5Z,8Z,11Z)/18:4(6Z,9Z,12Z,15Z)/20:3(8Z,11Z,14Z)) (SMP0034879, PW035781)

Organism: Homo sapiens
Category: Metabolite Pathway / Metabolic

Summary:
A triglyceride (TG, triacylglycerol, TAG, or triacylglyceride) is an ester derived from glycerol and three fatty acids. Triglycerides are the main constituents of body fat in humans and other animals, as well as vegetable fat. They are also present in the blood to enable the bidirectional transference of adipose fat and blood glucose from the liver, and are a major component of human skin oils. (Wikipedia) De novo biosynthesis of triglycerides is also known as the phosphatidic acid pathway, and it is mainly associated with the liver and adipose tissue. All membrane-localized enzymes are coloured dark green in the image. First, dihydroxyacetone phosphate (or glycerone phosphate) from glycolysis is used by the cytosolic enzyme glycerol-3-phosphate dehydrogenase [NAD(+)] to synthesize sn-glycerol 3-phosphate. Second, the mitochondrial outer membrane enzyme glycerol-3-phosphate acyltransferase esterifies an acyl-group to the sn-1 position of sn-glycerol 3-phosphate to form 1-acyl-sn-glycerol 3-phosphate (lysophosphatidic acid or LPA). The next three steps are localized to the endoplasmic reticulum membrane. The enzyme 1-acyl-sn-glycerol-3-phosphate acyltransferase converts LPA into phosphatidic acid (1,2-diacyl-sn-glycerol 3-phosphate) by esterifying an acyl-group to the sn-2 position of the glycerol backbone. Next, magnesium-dependent phosphatidate phosphatase catalyzes the conversion of phosphatidic acid into diacylglycerol. Last, the enzyme diacylglycerol O-acyltransferase synthesizes triacylglycerol from diacylglycerol and a fatty acyl-CoA.

Steps:
1. NADH + Dihydroxyacetone phosphate + Hydrogen Ion => NAD + Glycerol 3-phosphate; enzyme: Glycerol-3-phosphate dehydrogenase [NAD(+)], cytoplasmic (GPD1)
2. Meadoyl-CoA + Glycerol 3-phosphate => Coenzyme A + LPA(20:3(5Z,8Z,11Z)/0:0); enzyme: Glycerol-3-phosphate acyltransferase 1, mitochondrial (GPAM)
3. LPA(20:3(5Z,8Z,11Z)/0:0) + Stearidonoyl-CoA => Coenzyme A + PA(20:3(5Z,8Z,11Z)/18:4(6Z,9Z,12Z,15Z)); enzyme: 1-acyl-sn-glycerol-3-phosphate acyltransferase alpha (AGPAT1)
4. Water + PA(20:3(5Z,8Z,11Z)/18:4(6Z,9Z,12Z,15Z)) => DG(20:3(5Z,8Z,11Z)/18:4(6Z,9Z,12Z,15Z)/0:0) + Phosphate; enzyme: Phosphatidate phosphatase LPIN1 (LPIN1)
5. Dihomo-gamma-Linolenoyl-CoA + DG(20:3(5Z,8Z,11Z)/18:4(6Z,9Z,12Z,15Z)/0:0) => Coenzyme A + TG(20:3(5Z,8Z,11Z)/18:4(6Z,9Z,12Z,15Z)/20:3(8Z,11Z,14Z)); enzyme: Diacylglycerol O-acyltransferase 1 (DGAT1)

Linked pathways:
Glycolysis via Dihydroxyacetone phosphate

Proteins:
Glycerol-3-phosphate acyltransferase 1, mitochondrial (GPAM, Q9HCL2); Glycerol-3-phosphate dehydrogenase [NAD(+)], cytoplasmic (GPD1, P21695); 1-acyl-sn-glycerol-3-phosphate acyltransferase alpha (AGPAT1, Q99943); Diacylglycerol O-acyltransferase 1 (DGAT1, O75907); Phosphatidate phosphatase LPIN1 (LPIN1, Q14693)

Metabolites:
Coenzyme A; DG(20:3(5Z,8Z,11Z)/18:4(6Z,9Z,12Z,15Z)/0:0); Dihomo-gamma-Linolenoyl-CoA; Dihydroxyacetone phosphate; Glycerol 3-phosphate; Hydrogen Ion; LPA(20:3(5Z,8Z,11Z)/0:0); Meadoyl-CoA; NAD; NADH; PA(20:3(5Z,8Z,11Z)/18:4(6Z,9Z,12Z,15Z)); Phosphate; Stearidonoyl-CoA; TG(20:3(5Z,8Z,11Z)/18:4(6Z,9Z,12Z,15Z)/20:3(8Z,11Z,14Z)); Water

References:
PMID 18238778, PMID 21873652, PMID 16214399, PMID 8944226, PMID 24549054, PMID 7772607, PMID 14702039, PMID 17974005